One subsystem of AGORA2 Escherichia coli DEC13C, a genome-scale metabolic model of Escherichia coli DEC13C, version 2.01: 14 reactions and 21 genes.

reaction | equation | compartment | EC | gene rule | PMID
S-Alkyl-L-cysteine S-oxide alkyl-sulfenate-lyase | S-Alkyl-L-cysteine S-oxide <=> 2-aminoacrylic acid + Alkyl sulfenate | cytosol | - | BC76_RS07545 or WP_000763933.1 | -
Adenosine phosphosulfate reductase (Menaquinol) | Menaquinol 8 + Phosphoadenosine phosphosulfate => 2 H+ + Menaquinone 8 + adenosine 3,5-bismonophosphate(4-) + Sulfite | cytosol | 1.8.4.8 | 868198.3.3376_12.peg | -
sulfite reductase (NADPH2) | 5 H+ + 3 NADPH + Sulfite => 3 H2O + Hydrogen sulfide + 3 NADP+ | cytosol | 1.8.1.2 | 868198.3.3377_14.peg or 868198.3.3378_15.peg | -
Thiosulfate thiol sulfurtransferase | 2 Reduced glutathione + thiosulfate(2-) <=> Oxidized glutathione + Hydrogen sulfide + Sulfite | cytosol | - | WP_000144575.1 | -
Thiosulfate Sulfurtransferase | hydrogen cyanide + thiosulfate(2-) <=> H+ + Sulfite + thiocyanate | cytosol | 2.8.1.1 | BC76_RS05345 | -
thiol-containing-reductant:hydroperoxide oxidoreductase | 2 Aryl thiol + Hydroperoxide <=> H2O + alcohol + Oxidized thiol-containing reductant (R-S-S-R) | cytosol | - | WP_001068682.1 | -
2-mercaptoethanesulfonate,acetoacetate:NADP+ oxidoreductase | Acetoacetate + Coenzyme M + NADP+ <=> CO2 + NADPH + 2-(2-Oxopropylthio)ethanesulfonate | cytosol | - | WP_001438256.1 | -
S-Methyl-3-phospho-1-thio-D-glycerate phosphohydrolase | H2O + S-Methyl-3-phospho-1-thio-D-glycerate <=> H+ + S-Methyl-1-thio-D-glycerate + phosphate | cytosol | - | BC76_RS05535 or WP_001031729.1 | -
Sulfoacetaldehyde acetyltransferase | phosphate + Sulfoacetaldehyde => Acetyl phosphate + H+ + Sulfite | cytosol | 2.3.3.15 | BC76_RS22295 or WP_001285909.1 | -
Sulfate adenyltransferase | ATP + GTP + H2O + sulfate => 5-adenylyl sulfate(2-) + GDP + phosphate + Diphosphate | cytosol | 2.7.7.4 | (BC76_RS09035 or WP_000372108.1) and BC76_RS09040 | -
Taurine dioxygenase | 2-Oxoglutarate + O2 + Taurine => Aminoacetaldehyde + CO2 + H+ + Sulfite + Succinate | cytosol | 1.14.11.17 | BC76_RS22135 | -
FMN-dependent monooxygenase taurine | Reduced FMN + O2 + Taurine => Aminoacetaldehyde + FMN + H2O + H+ + Sulfite | cytosol | - | WP_000055996.1 or BC76_RS18840 | -
AMP,sulfite:thioredoxin-disulfide oxidoreductase(adenosine-5-phosphosulfate-forming) | H2O + Phosphoadenosine phosphosulfate + Reduced thioredoxin => AMP + 2 H+ + phosphate + Sulfite + Oxidized thioredoxin | cytosol | 1.8.4.10 | unknown gene and BC76_RS08980 | -
Thioredoxin reductase (EC 1.8.1.9) | H+ + NADPH + Oxidized thioredoxin <=> NADP+ + Reduced thioredoxin | cytosol | 1.8.1.9 | BC76_RS19405 | -

Genes: BC76_RS07545, WP_000763933.1, 868198.3.3376_12.peg, WP_001068682.1, WP_001438256.1, BC76_RS05535, WP_001031729.1, BC76_RS08980, BC76_RS22295, WP_001285909.1, BC76_RS09035, WP_000372108.1, BC76_RS09040, 868198.3.3377_14.peg, 868198.3.3378_15.peg, BC76_RS22135, WP_000055996.1, BC76_RS18840, BC76_RS05345, BC76_RS19405, WP_000144575.1

Subsystem: Sulfur metabolism